HOT1A3_annotate_genome_nogap_model_SEED_model (wosnat/HOT1A3-model): Phenylpropanoid biosynthesis
Organism: an organism or community that the file does not name
4 reactions and 1 gene.
The model file names no subsystems; reactions are grouped by the subsystem or pathway that their identifiers have in BiGG, VMH, KEGG or MetaCyc, so a group may be only a fragment of its pathway.

- H2O + NAD + Sinapaldehyde <-> NADH + 2 H+ + Sinapate in the cytosol_0. sinapoyl aldehyde:NAD oxidoreductase (EC 1.2.1.68), encoded by ACZ81_RS07325.
- H2O + NADP + Sinapaldehyde <-> NADPH + 2 H+ + Sinapate in the cytosol_0. sinapoyl aldehyde:NADP oxidoreductase (EC 1.2.1.68), encoded by ACZ81_RS07325.
- H2O + NAD + Ferulaldehyde <-> NADH + 2 H+ + Ferulate in the cytosol_0. Coniferyl aldehyde:NAD oxidoreductase (EC 1.2.1.68), encoded by ACZ81_RS07325.
- H2O + NADP + Ferulaldehyde <-> NADPH + 2 H+ + Ferulate in the cytosol_0. Coniferyl aldehyde:NADP oxidoreductase (EC 1.2.1.68), encoded by ACZ81_RS07325.